A KEGG organism pathway
Organism: Mycobacterium tuberculosis variant bovis BCG Pasteur 1173P2 (Prokaryotes > Bacteria > Actinomycetota > Mycobacterium) (part 1 of 8)
Derived from the reference map by orthology, which does not show that the pathway is active here.

Reaction sequence 1:
(1) Acetyl-[acyl-carrier protein] + Malonyl-[acyl-carrier protein] <=> Acetoacetyl-[acp]. Acetyl-[acyl-carrier protein] + Malonyl-[acyl-carrier protein] <=> Acetoacetyl-[acp] + CO2 + Acyl-carrier protein (R04355, EC 2.3.1.179, 2.3.1.-). Catalysed by 3-oxoacyl-[acyl-carrier-protein] synthase II: pks6a (BCG_0443); fatty acid synthase, bacteria type: fas (BCG_2545c).
(2) Acetoacetyl-[acp] <=> (3R)-3-Hydroxybutanoyl-[acyl-carrier protein]. (3R)-3-Hydroxybutanoyl-[acyl-carrier protein] + NADP+ <=> Acetoacetyl-[acp] + NADPH + H+ (R04533, EC 1.1.1.100, 2.3.1.-). Catalysed by 3-oxoacyl-[acyl-carrier protein] reductase: fabG4 (BCG_0280c), fabG2 (BCG_1412), BCG_3623c; fatty acid synthase, bacteria type: fas.
(3) (3R)-3-Hydroxybutanoyl-[acyl-carrier protein] <=> But-2-enoyl-[acyl-carrier protein]. (3R)-3-Hydroxybutanoyl-[acyl-carrier protein] <=> But-2-enoyl-[acyl-carrier protein] + H2O (R04428, EC 2.3.1.-). Catalysed by fatty acid synthase, bacteria type: fas.
(4) But-2-enoyl-[acyl-carrier protein] <=> Butyryl-[acp]. Butyryl-[acp] + NAD+ <=> But-2-enoyl-[acyl-carrier protein] + NADH + H+ (R04429, EC 2.3.1.-). Catalysed by fatty acid synthase, bacteria type: fas.
(5) Butyryl-[acp] + Malonyl-[acyl-carrier protein] <=> 3-Oxohexanoyl-[acp]. Butyryl-[acp] + Malonyl-[acyl-carrier protein] <=> 3-Oxohexanoyl-[acp] + CO2 + Acyl-carrier protein (R04952, EC 2.3.1.179, 2.3.1.-). Catalysed by 3-oxoacyl-[acyl-carrier-protein] synthase II: pks6a; fatty acid synthase, bacteria type: fas.
(6) 3-Oxohexanoyl-[acp] <=> (3R)-3-Hydroxyhexanoyl-[acyl-carrier protein]. (3R)-3-Hydroxyhexanoyl-[acyl-carrier protein] + NADP+ <=> 3-Oxohexanoyl-[acp] + NADPH + H+ (R04953, EC 1.1.1.100, 2.3.1.-). Catalysed by 3-oxoacyl-[acyl-carrier protein] reductase: fabG4, fabG2, BCG_3623c; fatty acid synthase, bacteria type: fas.
(7) (3R)-3-Hydroxyhexanoyl-[acyl-carrier protein] <=> trans-Hex-2-enoyl-[acp]. (3R)-3-Hydroxyhexanoyl-[acyl-carrier protein] <=> trans-Hex-2-enoyl-[acp] + H2O (R04954, EC 2.3.1.-). Catalysed by fatty acid synthase, bacteria type: fas.
(8) trans-Hex-2-enoyl-[acp] <=> Hexanoyl-[acp]. Hexanoyl-[acp] + NAD+ <=> trans-Hex-2-enoyl-[acp] + NADH + H+ (R04955, EC 2.3.1.-). Catalysed by fatty acid synthase, bacteria type: fas.
(9) Hexanoyl-[acp] + Malonyl-[acyl-carrier protein] <=> 3-Oxooctanoyl-[acp]. Hexanoyl-[acp] + Malonyl-[acyl-carrier protein] <=> 3-Oxooctanoyl-[acp] + CO2 + Acyl-carrier protein (R04957, EC 2.3.1.179, 2.3.1.-). Catalysed by 3-oxoacyl-[acyl-carrier-protein] synthase II: pks6a; fatty acid synthase, bacteria type: fas.
(10) 3-Oxooctanoyl-[acp] <=> (3R)-3-Hydroxyoctanoyl-[acyl-carrier protein]. (3R)-3-Hydroxyoctanoyl-[acyl-carrier protein] + NADP+ <=> 3-Oxooctanoyl-[acp] + NADPH + H+ (R04536, EC 1.1.1.100, 2.3.1.-). Catalysed by 3-oxoacyl-[acyl-carrier protein] reductase: fabG4, fabG2, BCG_3623c; fatty acid synthase, bacteria type: fas.
(11) (3R)-3-Hydroxyoctanoyl-[acyl-carrier protein] <=> trans-Oct-2-enoyl-[acp]. (3R)-3-Hydroxyoctanoyl-[acyl-carrier protein] <=> trans-Oct-2-enoyl-[acp] + H2O (R04537, EC 2.3.1.-). Catalysed by fatty acid synthase, bacteria type: fas.
(12) trans-Oct-2-enoyl-[acp] <=> Octanoyl-[acp]. Octanoyl-[acp] + NAD+ <=> trans-Oct-2-enoyl-[acp] + NADH + H+ (R04958, EC 2.3.1.-). Catalysed by fatty acid synthase, bacteria type: fas.
(13) Octanoyl-[acp] + Malonyl-[acyl-carrier protein] <=> 3-Oxodecanoyl-[acp]. Octanoyl-[acp] + Malonyl-[acyl-carrier protein] <=> 3-Oxodecanoyl-[acp] + CO2 + Acyl-carrier protein (R04960, EC 2.3.1.179, 2.3.1.-). Catalysed by 3-oxoacyl-[acyl-carrier-protein] synthase II: pks6a; fatty acid synthase, bacteria type: fas.
(14) 3-Oxodecanoyl-[acp] <=> (3R)-3-Hydroxydecanoyl-[acyl-carrier protein]. (3R)-3-Hydroxydecanoyl-[acyl-carrier protein] + NADP+ <=> 3-Oxodecanoyl-[acp] + NADPH (R04534, EC 1.1.1.100, 2.3.1.-). Catalysed by 3-oxoacyl-[acyl-carrier protein] reductase: fabG4, fabG2, BCG_3623c; fatty acid synthase, bacteria type: fas.
(15) (3R)-3-Hydroxydecanoyl-[acyl-carrier protein] <=> trans-Dec-2-enoyl-[acp]. (3R)-3-Hydroxydecanoyl-[acyl-carrier protein] <=> trans-Dec-2-enoyl-[acp] + H2O (R04535, EC 2.3.1.-). Catalysed by fatty acid synthase, bacteria type: fas.
(16) trans-Dec-2-enoyl-[acp] <=> Decanoyl-[acp]. Decanoyl-[acp] + NAD+ <=> trans-Dec-2-enoyl-[acp] + NADH + H+ (R04961, EC 2.3.1.-). Catalysed by fatty acid synthase, bacteria type: fas.
(17) Decanoyl-[acp] + Malonyl-[acyl-carrier protein] <=> 3-Oxododecanoyl-[acp]. Decanoyl-[acp] + Malonyl-[acyl-carrier protein] <=> 3-Oxododecanoyl-[acp] + CO2 + Acyl-carrier protein (R04963, EC 2.3.1.179, 2.3.1.-). Catalysed by 3-oxoacyl-[acyl-carrier-protein] synthase II: pks6a; fatty acid synthase, bacteria type: fas.
(18) 3-Oxododecanoyl-[acp] <=> (3R)-3-Hydroxydodecanoyl-[acyl-carrier protein]. (3R)-3-Hydroxydodecanoyl-[acyl-carrier protein] + NADP+ <=> 3-Oxododecanoyl-[acp] + NADPH + H+ (R04964, EC 1.1.1.100, 2.3.1.-). Catalysed by 3-oxoacyl-[acyl-carrier protein] reductase: fabG4, fabG2, BCG_3623c; fatty acid synthase, bacteria type: fas.
(19) (3R)-3-Hydroxydodecanoyl-[acyl-carrier protein] <=> trans-Dodec-2-enoyl-[acp]. (3R)-3-Hydroxydodecanoyl-[acyl-carrier protein] <=> trans-Dodec-2-enoyl-[acp] + H2O (R04965, EC 2.3.1.-). Catalysed by fatty acid synthase, bacteria type: fas.
(20) trans-Dodec-2-enoyl-[acp] <=> Dodecanoyl-[acyl-carrier protein]. Dodecanoyl-[acyl-carrier protein] + NAD+ <=> trans-Dodec-2-enoyl-[acp] + NADH + H+ (R04724, EC 2.3.1.-). Catalysed by fatty acid synthase, bacteria type: fas.
(21) Dodecanoyl-[acyl-carrier protein] + Malonyl-[acyl-carrier protein] <=> 3-Oxotetradecanoyl-[acp]. Dodecanoyl-[acyl-carrier protein] + Malonyl-[acyl-carrier protein] <=> 3-Oxotetradecanoyl-[acp] + CO2 + Acyl-carrier protein (R04726, EC 2.3.1.179, 2.3.1.-). Catalysed by 3-oxoacyl-[acyl-carrier-protein] synthase II: pks6a; fatty acid synthase, bacteria type: fas.
(22) 3-Oxotetradecanoyl-[acp] <=> (3R)-3-Hydroxytetradecanoyl-[acyl-carrier protein]. (3R)-3-Hydroxytetradecanoyl-[acyl-carrier protein] + NADP+ <=> 3-Oxotetradecanoyl-[acp] + NADPH + H+ (R04566, EC 1.1.1.100, 2.3.1.-). Catalysed by 3-oxoacyl-[acyl-carrier protein] reductase: fabG4, fabG2, BCG_3623c; fatty acid synthase, bacteria type: fas.
(23) (3R)-3-Hydroxytetradecanoyl-[acyl-carrier protein] <=> trans-Tetradec-2-enoyl-[acp]. (3R)-3-Hydroxytetradecanoyl-[acyl-carrier protein] <=> trans-Tetradec-2-enoyl-[acp] + H2O (R04568, EC 2.3.1.-). Catalysed by fatty acid synthase, bacteria type: fas.
(24) trans-Tetradec-2-enoyl-[acp] <=> Tetradecanoyl-[acp]. Tetradecanoyl-[acp] + NAD+ <=> trans-Tetradec-2-enoyl-[acp] + NADH + H+ (R04966, EC 2.3.1.-). Catalysed by fatty acid synthase, bacteria type: fas.
(25) Tetradecanoyl-[acp] + Malonyl-[acyl-carrier protein] <=> 3-Oxohexadecanoyl-[acp]. Tetradecanoyl-[acp] + Malonyl-[acyl-carrier protein] <=> 3-Oxohexadecanoyl-[acp] + CO2 + Acyl-carrier protein (R04968, EC 2.3.1.179, 2.3.1.-). Catalysed by 3-oxoacyl-[acyl-carrier-protein] synthase II: pks6a; fatty acid synthase, bacteria type: fas.
(26) 3-Oxohexadecanoyl-[acp] <=> (3R)-3-Hydroxypalmitoyl-[acyl-carrier protein]. (3R)-3-Hydroxypalmitoyl-[acyl-carrier protein] + NADP+ <=> 3-Oxohexadecanoyl-[acp] + NADPH + H+ (R04543, EC 1.1.1.100, 2.3.1.-). Catalysed by 3-oxoacyl-[acyl-carrier protein] reductase: fabG4, fabG2, BCG_3623c; fatty acid synthase, bacteria type: fas.
(27) (3R)-3-Hydroxypalmitoyl-[acyl-carrier protein] <=> trans-Hexadec-2-enoyl-[acp]. (3R)-3-Hydroxypalmitoyl-[acyl-carrier protein] <=> trans-Hexadec-2-enoyl-[acp] + H2O (R04544, EC 2.3.1.-). Catalysed by fatty acid synthase, bacteria type: fas.
(28) trans-Hexadec-2-enoyl-[acp] <=> Hexadecanoyl-[acp]. Hexadecanoyl-[acp] + NAD+ <=> trans-Hexadec-2-enoyl-[acp] + NADH + H+ (R04969, EC 2.3.1.-). Catalysed by fatty acid synthase, bacteria type: fas.

Reaction sequence 2 (genes listed for only part of it):
(1) Palmitoyl-CoA <=> trans-Hexadec-2-enoyl-CoA. Palmitoyl-CoA + FAD <=> trans-Hexadec-2-enoyl-CoA + FADH2 (R01279, EC 1.3.8.7, 1.3.8.8). Catalysed by acyl-CoA dehydrogenase: fadE1 (BCG_0165c), fadE2 (BCG_0190c), fadE4 (BCG_0268), fadE13 (BCG_1029c), fadE23 (BCG_3163); long-chain-acyl-CoA dehydrogenase: fadE20 (BCG_2737c).
(2) trans-Hexadec-2-enoyl-CoA <=> (S)-3-Hydroxyhexadecanoyl-CoA. (S)-3-Hydroxyhexadecanoyl-CoA <=> trans-Hexadec-2-enoyl-CoA + H2O (R04738, EC 4.2.1.17). Catalysed by enoyl-CoA hydratase: echA8 (BCG_1128c), echA12 (BCG_1533), echA14 (BCG_2504), echA17 (BCG_3063c); 3-hydroxyacyl-CoA dehydrogenase / enoyl-CoA hydratase / 3-hydroxybutyryl-CoA epimerase: fadB (BCG_0912).
(3) (S)-3-Hydroxyhexadecanoyl-CoA <=> 3-Oxopalmitoyl-CoA. (S)-3-Hydroxyhexadecanoyl-CoA + NAD+ <=> 3-Oxopalmitoyl-CoA + NADH + H+ (R04737, EC 1.1.1.35). Catalysed by 3-hydroxyacyl-CoA dehydrogenase / enoyl-CoA hydratase / 3-hydroxybutyryl-CoA epimerase: fadB.
(4) 3-Oxopalmitoyl-CoA <=> Tetradecanoyl-CoA + Acetyl-CoA. Tetradecanoyl-CoA + Acetyl-CoA <=> CoA + 3-Oxopalmitoyl-CoA (R03991, EC 2.3.1.16). Catalysed by acetyl-CoA acyltransferase: fadA5 (BCG_3610), fadA6 (BCG_3620c), ltp1 (BCG_2808c).
(5) Tetradecanoyl-CoA <=> trans-Tetradec-2-enoyl-CoA. Tetradecanoyl-CoA + FAD <=> trans-Tetradec-2-enoyl-CoA + FADH2 (R03990, EC 1.3.8.7, 1.3.8.8). Catalysed by acyl-CoA dehydrogenase: fadE1, fadE2, fadE4, fadE13, fadE23; long-chain-acyl-CoA dehydrogenase: fadE20.
(6) trans-Tetradec-2-enoyl-CoA <=> (S)-3-Hydroxytetradecanoyl-CoA. (S)-3-Hydroxytetradecanoyl-CoA <=> trans-Tetradec-2-enoyl-CoA + H2O (R04740, EC 4.2.1.17). Catalysed by enoyl-CoA hydratase: echA8, echA12, echA14, echA17; 3-hydroxyacyl-CoA dehydrogenase / enoyl-CoA hydratase / 3-hydroxybutyryl-CoA epimerase: fadB.
(7) (S)-3-Hydroxytetradecanoyl-CoA <=> 3-Oxotetradecanoyl-CoA. (S)-3-Hydroxytetradecanoyl-CoA + NAD+ <=> 3-Oxotetradecanoyl-CoA + NADH (R04739, EC 1.1.1.35). Catalysed by 3-hydroxyacyl-CoA dehydrogenase / enoyl-CoA hydratase / 3-hydroxybutyryl-CoA epimerase: fadB.
(8) 3-Oxotetradecanoyl-CoA <=> Lauroyl-CoA + Acetyl-CoA. Lauroyl-CoA + Acetyl-CoA <=> CoA + 3-Oxotetradecanoyl-CoA (R03858, EC 2.3.1.16). Catalysed by acetyl-CoA acyltransferase: fadA5, fadA6, ltp1.
(9) Lauroyl-CoA <=> 2-trans-Dodecenoyl-CoA. Lauroyl-CoA + FAD <=> 2-trans-Dodecenoyl-CoA + FADH2 (R03857, EC 1.3.8.7, 1.3.8.8). Catalysed by acyl-CoA dehydrogenase: fadE1, fadE2, fadE4, fadE13, fadE23; long-chain-acyl-CoA dehydrogenase: fadE20.
(10) 2-trans-Dodecenoyl-CoA <=> (S)-3-Hydroxydodecanoyl-CoA. (S)-3-Hydroxydodecanoyl-CoA <=> 2-trans-Dodecenoyl-CoA + H2O (R04170, EC 4.2.1.17). Catalysed by enoyl-CoA hydratase: echA8, echA12, echA14, echA17; 3-hydroxyacyl-CoA dehydrogenase / enoyl-CoA hydratase / 3-hydroxybutyryl-CoA epimerase: fadB.
(11) (S)-3-Hydroxydodecanoyl-CoA <=> 3-Oxododecanoyl-CoA. (S)-3-Hydroxydodecanoyl-CoA + NAD+ <=> 3-Oxododecanoyl-CoA + NADH + H+ (R04741, EC 1.1.1.35). Catalysed by 3-hydroxyacyl-CoA dehydrogenase / enoyl-CoA hydratase / 3-hydroxybutyryl-CoA epimerase: fadB.
(12) 3-Oxododecanoyl-CoA <=> Decanoyl-CoA + Acetyl-CoA. Decanoyl-CoA + Acetyl-CoA <=> CoA + 3-Oxododecanoyl-CoA (R04742, EC 2.3.1.16). Catalysed by acetyl-CoA acyltransferase: fadA5, fadA6, ltp1.
(13) Decanoyl-CoA <=> trans-Dec-2-enoyl-CoA. Decanoyl-CoA + FAD <=> trans-Dec-2-enoyl-CoA + FADH2 (R04754, EC 1.3.8.7, 1.3.8.8). Catalysed by acyl-CoA dehydrogenase: fadE1, fadE2, fadE4, fadE13, fadE23; long-chain-acyl-CoA dehydrogenase: fadE20.
(14) trans-Dec-2-enoyl-CoA <=> (S)-Hydroxydecanoyl-CoA. (S)-Hydroxydecanoyl-CoA <=> trans-Dec-2-enoyl-CoA + H2O (R04744, EC 4.2.1.17). Catalysed by enoyl-CoA hydratase: echA8, echA12, echA14, echA17; 3-hydroxyacyl-CoA dehydrogenase / enoyl-CoA hydratase / 3-hydroxybutyryl-CoA epimerase: fadB.
(15) (S)-Hydroxydecanoyl-CoA <=> 3-Oxodecanoyl-CoA. Reaction R04743. No gene is listed for this step.
(16) 3-Oxodecanoyl-CoA <=> Octanoyl-CoA + Acetyl-CoA. Octanoyl-CoA + Acetyl-CoA <=> CoA + 3-Oxodecanoyl-CoA (R03778, EC 2.3.1.16). Catalysed by acetyl-CoA acyltransferase: fadA5, fadA6, ltp1.
(17) Octanoyl-CoA <=> trans-Oct-2-enoyl-CoA. Octanoyl-CoA + FAD <=> trans-Oct-2-enoyl-CoA + FADH2 (R03777, EC 1.3.8.7, 1.3.8.8). Catalysed by acyl-CoA dehydrogenase: fadE1, fadE2, fadE4, fadE13, fadE23; long-chain-acyl-CoA dehydrogenase: fadE20.
(18) trans-Oct-2-enoyl-CoA <=> (S)-3-Hydroxyoctanoyl-CoA. (S)-3-Hydroxyoctanoyl-CoA <=> trans-Oct-2-enoyl-CoA + H2O (R04746, EC 4.2.1.17). Catalysed by enoyl-CoA hydratase: echA8, echA12, echA14, echA17; 3-hydroxyacyl-CoA dehydrogenase / enoyl-CoA hydratase / 3-hydroxybutyryl-CoA epimerase: fadB.
(19) (S)-3-Hydroxyoctanoyl-CoA <=> 3-Oxooctanoyl-CoA. (S)-3-Hydroxyoctanoyl-CoA + NAD+ <=> 3-Oxooctanoyl-CoA + NADH + H+ (R04745, EC 1.1.1.35). Catalysed by 3-hydroxyacyl-CoA dehydrogenase / enoyl-CoA hydratase / 3-hydroxybutyryl-CoA epimerase: fadB.
(20) 3-Oxooctanoyl-CoA <=> Hexanoyl-CoA + Acetyl-CoA. Hexanoyl-CoA + Acetyl-CoA <=> CoA + 3-Oxooctanoyl-CoA (R04747, EC 2.3.1.16). Catalysed by acetyl-CoA acyltransferase: fadA5, fadA6, ltp1.
(21) Hexanoyl-CoA <=> trans-Hex-2-enoyl-CoA. Hexanoyl-CoA + FAD <=> trans-Hex-2-enoyl-CoA + FADH2 (R04751, EC 1.3.8.7, 1.3.8.8). Catalysed by acyl-CoA dehydrogenase: fadE1, fadE2, fadE4, fadE13, fadE23; long-chain-acyl-CoA dehydrogenase: fadE20.
(22) trans-Hex-2-enoyl-CoA <=> (S)-Hydroxyhexanoyl-CoA. (S)-Hydroxyhexanoyl-CoA <=> trans-Hex-2-enoyl-CoA + H2O (R04749, EC 4.2.1.17). Catalysed by enoyl-CoA hydratase: echA8, echA12, echA14, echA17; 3-hydroxyacyl-CoA dehydrogenase / enoyl-CoA hydratase / 3-hydroxybutyryl-CoA epimerase: fadB.
(23) (S)-Hydroxyhexanoyl-CoA <=> 3-Oxohexanoyl-CoA. (S)-Hydroxyhexanoyl-CoA + NAD+ <=> 3-Oxohexanoyl-CoA + NADH + H+ (R04748, EC 1.1.1.35). Catalysed by 3-hydroxyacyl-CoA dehydrogenase / enoyl-CoA hydratase / 3-hydroxybutyryl-CoA epimerase: fadB.
(24) 3-Oxohexanoyl-CoA <=> Butanoyl-CoA + Acetyl-CoA. Acetyl-CoA + Butanoyl-CoA <=> CoA + 3-Oxohexanoyl-CoA (R01177, EC 2.3.1.16, 2.3.1.9). Catalysed by acetyl-CoA C-acetyltransferase: fadA2 (BCG_0281), fadA (BCG_0911), BCG_0966c, fadA3 (BCG_1132c), fadA4 (BCG_1385), BCG_1903, BCG_3587, fadA5, fadA6; acetyl-CoA acyltransferase: fadA5, fadA6, ltp1.
(25) Butanoyl-CoA <=> Crotonoyl-CoA. Butanoyl-CoA + FAD <=> FADH2 + Crotonoyl-CoA (R01175, EC 1.3.8.7). Catalysed by acyl-CoA dehydrogenase: fadE1, fadE2, fadE4, fadE13, fadE23.
(26) Crotonoyl-CoA <=> (S)-3-Hydroxybutanoyl-CoA. (S)-3-Hydroxybutanoyl-CoA <=> Crotonoyl-CoA + H2O (R03026, EC 4.2.1.17). Catalysed by enoyl-CoA hydratase: echA8, echA12, echA14, echA17; 3-hydroxyacyl-CoA dehydrogenase / enoyl-CoA hydratase / 3-hydroxybutyryl-CoA epimerase: fadB.
(27) (S)-3-Hydroxybutanoyl-CoA <=> Acetoacetyl-CoA. (S)-3-Hydroxybutanoyl-CoA + NAD+ <=> Acetoacetyl-CoA + NADH + H+ (R01975, EC 1.1.1.35). Catalysed by 3-hydroxyacyl-CoA dehydrogenase / enoyl-CoA hydratase / 3-hydroxybutyryl-CoA epimerase: fadB.
(28) Acetoacetyl-CoA <=> Acetyl-CoA. 2 Acetyl-CoA <=> CoA + Acetoacetyl-CoA (R00238, EC 2.3.1.16, 2.3.1.9). Catalysed by acetyl-CoA C-acetyltransferase: fadA2, fadA, BCG_0966c, fadA3, fadA4, BCG_1903, BCG_3587, fadA5, fadA6; acetyl-CoA acyltransferase: fadA5, fadA6, ltp1.

Reaction sequence 3:
(1) Acetyl-CoA <=> Malonyl-CoA. ATP + Acetyl-CoA + HCO3- <=> ADP + Orthophosphate + Malonyl-CoA (R00742, EC 6.4.1.2). Catalysed by acetyl-CoA carboxylase biotin carboxyl carrier protein: TB7.3_1 (BCG_3248c), TB7.3_2 (BCG_3341c); acetyl-CoA/propionyl-CoA/long-chain acyl-CoA carboxylase, biotin carboxylase, biotin carboxyl carrier protein: accA3 (BCG_3314); acetyl-CoA/propionyl-CoA carboxylase carboxyl transferase subunit: accD6 (BCG_2264).
(2) Malonyl-CoA + Acyl-carrier protein <=> Malonyl-[acyl-carrier protein]. Malonyl-CoA + Acyl-carrier protein <=> CoA + Malonyl-[acyl-carrier protein] (R01626, EC 2.3.1.39, 2.3.1.-). Catalysed by [acyl-carrier-protein] S-malonyltransferase: fabD2 (BCG_0698), fabD (BCG_2260); fatty acid synthase, bacteria type: fas.
(3) Long-chain acyl-CoA + Malonyl-[acyl-carrier protein] => Long-chain 3-oxoacyl-[acyl-carrier protein]. Long-chain acyl-CoA + Malonyl-[acyl-carrier protein] <=> Long-chain 3-oxoacyl-[acyl-carrier protein] + CoA + CO2 (R13257, EC 2.3.1.301). Catalysed by mycobacterial beta-ketoacyl-[acyl-carrier protein] synthase III: fabH (BCG_0577c).
(4) From the product of step 2: Long-chain acyl-[acyl-carrier protein] + Malonyl-[acyl-carrier protein] => Long-chain 3-oxoacyl-[acyl-carrier protein]. Long-chain acyl-[acyl-carrier protein] + Malonyl-[acyl-carrier protein] <=> Long-chain 3-oxoacyl-[acyl-carrier protein] + CO2 + Acyl-carrier protein (R13258, EC 2.3.1.293). Catalysed by meromycolic acid 3-oxoacyl-[acyl-carrier protein] synthase I: kasA (BCG_2262).
(5) Long-chain 3-oxoacyl-[acyl-carrier protein] => Long-chain (3R)-3-hydroxyacyl-[acyl-carrier protein]. Long-chain (3R)-3-hydroxyacyl-[acyl-carrier protein] + NADP+ <=> Long-chain 3-oxoacyl-[acyl-carrier protein] + NADPH + H+ (R13259, EC 1.1.1.-). Catalysed by meromycolic acid 3-oxoacyl-[acyl-carrier protein] reductase: fabG1 (BCG_1545).
(6) Long-chain (3R)-3-hydroxyacyl-[acyl-carrier protein] => Long-chain trans-2-enoyl-[acyl-carrier protein]. Long-chain (3R)-3-hydroxyacyl-[acyl-carrier protein] <=> Long-chain trans-2-enoyl-[acyl-carrier protein] + H2O (R13260, EC 4.2.1.-). Catalysed by meromycolic acid (3R)-3-hydroxyacyl-[acyl-carrier protein] dehydratase HadA: BCG_0684; meromycolic acid (3R)-3-hydroxyacyl-[acyl-carrier protein] dehydratase HadB: BCG_0685.
(7) Long-chain trans-2-enoyl-[acyl-carrier protein] => Long-chain acyl-[acyl-carrier protein]. Long-chain acyl-[acyl-carrier protein] + NAD+ <=> Long-chain trans-2-enoyl-[acyl-carrier protein] + NADH + H+ (R13261, EC 1.3.1.118). Catalysed by meromycolic acid enoyl-[acyl-carrier protein] reductase: inhA (BCG_1546).
(8) From the product of step 2: Very-long-chain acyl-[acyl-carrier protein] + Malonyl-[acyl-carrier protein] => Very-long-chain 3-oxoacyl-[acyl-carrier protein]. Very-long-chain acyl-[acyl-carrier protein] + Malonyl-[acyl-carrier protein] <=> Very-long-chain 3-oxoacyl-[acyl-carrier protein] + CO2 + Acyl-carrier protein (R13262, EC 2.3.1.293). Catalysed by meromycolic acid 3-oxoacyl-[acyl-carrier protein] synthase I: kasA.
(9) Very-long-chain 3-oxoacyl-[acyl-carrier protein] => Very-long-chain (3R)-3-hydroxyacyl-[acyl-carrier protein]. Very-long-chain (3R)-3-hydroxyacyl-[acyl-carrier protein] + NADP+ <=> Very-long-chain 3-oxoacyl-[acyl-carrier protein] + NADPH + H+ (R13263, EC 1.1.1.-). Catalysed by meromycolic acid 3-oxoacyl-[acyl-carrier protein] reductase: fabG1.
(10) Very-long-chain (3R)-3-hydroxyacyl-[acyl-carrier protein] => Very-long-chain trans-2-enoyl-[acyl-carrier protein]. Very-long-chain (3R)-3-hydroxyacyl-[acyl-carrier protein] <=> Very-long-chain trans-2-enoyl-[acyl-carrier protein] + H2O (R13264, EC 4.2.1.-). Catalysed by meromycolic acid (3R)-3-hydroxyacyl-[acyl-carrier protein] dehydratase HadA: BCG_0684; meromycolic acid (3R)-3-hydroxyacyl-[acyl-carrier protein] dehydratase HadB: BCG_0685.
(11) Very-long-chain trans-2-enoyl-[acyl-carrier protein] => Very-long-chain acyl-[acyl-carrier protein]. Very-long-chain acyl-[acyl-carrier protein] + NAD+ <=> Very-long-chain trans-2-enoyl-[acyl-carrier protein] + NADH + H+ (R13265, EC 1.3.1.118). Catalysed by meromycolic acid enoyl-[acyl-carrier protein] reductase: inhA.
(12) From the product of step 2: Ultra-long-chain mono-unsaturated acyl-[acyl-carrier protein] + Malonyl-[acyl-carrier protein] <=> Ultra-long-chain mono-unsaturated 3-oxo-fatty acyl-[acyl-carrier protein]. Ultra-long-chain mono-unsaturated acyl-[acyl-carrier protein] + Malonyl-[acyl-carrier protein] <=> Ultra-long-chain mono-unsaturated 3-oxo-fatty acyl-[acyl-carrier protein] + CO2 + Acyl-carrier protein (R13266, EC 2.3.1.293). Catalysed by meromycolic acid 3-oxoacyl-[acyl-carrier protein] synthase I: kasA.
(13) Ultra-long-chain mono-unsaturated 3-oxo-fatty acyl-[acyl-carrier protein] <=> Ultra-long-chain mono-unsaturated (3R)-3-hydroxyacyl-[acyl-carrier protein]. Ultra-long-chain mono-unsaturated (3R)-3-hydroxyacyl-[acyl-carrier protein] + NADP+ <=> Ultra-long-chain mono-unsaturated 3-oxo-fatty acyl-[acyl-carrier protein] + NADPH + H+ (R13267, EC 1.1.1.-). Catalysed by meromycolic acid 3-oxoacyl-[acyl-carrier protein] reductase: fabG1.
(14) Ultra-long-chain mono-unsaturated (3R)-3-hydroxyacyl-[acyl-carrier protein] <=> Ultra-long-chain mono-unsaturated trans-2-enoyl-[acyl-carrier protein]. Ultra-long-chain mono-unsaturated (3R)-3-hydroxyacyl-[acyl-carrier protein] <=> Ultra-long-chain mono-unsaturated trans-2-enoyl-[acyl-carrier protein] + H2O (R13268, EC 4.2.1.-). Catalysed by meromycolic acid (3R)-3-hydroxyacyl-[acyl-carrier protein] dehydratase HadA: BCG_0684; meromycolic acid (3R)-3-hydroxyacyl-[acyl-carrier protein] dehydratase HadB: BCG_0685.
(15) Ultra-long-chain mono-unsaturated trans-2-enoyl-[acyl-carrier protein] <=> Ultra-long-chain mono-unsaturated acyl-[acyl-carrier protein]. Ultra-long-chain mono-unsaturated acyl-[acyl-carrier protein] + NAD+ <=> Ultra-long-chain mono-unsaturated trans-2-enoyl-[acyl-carrier protein] + NADH + H+ (R13269, EC 1.3.1.118). Catalysed by meromycolic acid enoyl-[acyl-carrier protein] reductase: inhA.
(16) From the product of step 2: Ultra-long-chain di-unsaturated acyl-[acyl-carrier protein] + Malonyl-[acyl-carrier protein] <=> Ultra-long-chain di-unsaturated 3-oxo-fatty acyl-[acyl-carrier protein]. Ultra-long-chain di-unsaturated acyl-[acyl-carrier protein] + Malonyl-[acyl-carrier protein] <=> Ultra-long-chain di-unsaturated 3-oxo-fatty acyl-[acyl-carrier protein] + CO2 + Acyl-carrier protein (R13270, EC 2.3.1.294). Catalysed by meromycolic acid 3-oxoacyl-[acyl-carrier protein] synthase II: kasB (BCG_2263).
(17) Ultra-long-chain di-unsaturated 3-oxo-fatty acyl-[acyl-carrier protein] <=> Ultra-long-chain di-unsaturated (3R)-3-hydroxyacyl-[acyl-carrier protein]. Ultra-long-chain di-unsaturated (3R)-3-hydroxyacyl-[acyl-carrier protein] + NADP+ <=> Ultra-long-chain di-unsaturated 3-oxo-fatty acyl-[acyl-carrier protein] + NADPH + H+ (R13271, EC 1.1.1.-). Catalysed by meromycolic acid 3-oxoacyl-[acyl-carrier protein] reductase: fabG1.
(18) Ultra-long-chain di-unsaturated (3R)-3-hydroxyacyl-[acyl-carrier protein] <=> Ultra-long-chain di-unsaturated trans-2-enoyl-[acyl-carrier protein]. Ultra-long-chain di-unsaturated (3R)-3-hydroxyacyl-[acyl-carrier protein] <=> Ultra-long-chain di-unsaturated trans-2-enoyl-[acyl-carrier protein] + H2O (R13272, EC 4.2.1.-). Catalysed by meromycolic acid (3R)-3-hydroxyacyl-[acyl-carrier protein] dehydratase HadB: BCG_0685; meromycolic acid (3R)-3-hydroxyacyl-[acyl-carrier protein] dehydratase HadC: BCG_0686; meromycolic acid (3R)-3-hydroxyacyl-[acyl-carrier protein] dehydratase HadD: BCG_0547c.
(19) Ultra-long-chain di-unsaturated trans-2-enoyl-[acyl-carrier protein] <=> Ultra-long-chain di-unsaturated acyl-[acyl-carrier protein]. Ultra-long-chain di-unsaturated acyl-[acyl-carrier protein] + NAD+ <=> Ultra-long-chain di-unsaturated trans-2-enoyl-[acyl-carrier protein] + NADH + H+ (R13273, EC 1.3.1.118). Catalysed by meromycolic acid enoyl-[acyl-carrier protein] reductase: inhA.

Reaction sequence 4:
(1) Acetyl-CoA + Oxaloacetate <=> Citrate. Citrate + CoA <=> Acetyl-CoA + H2O + Oxaloacetate (R00351, EC 2.3.3.1, 2.3.3.5). Catalysed by citrate synthase: citA (BCG_0941c), gltA2 (BCG_0948); 2-methylcitrate synthase: gltA1 (BCG_1192).
(2) Citrate <=> Isocitrate. Citrate <=> cis-Aconitate + H2O (R01325, EC 4.2.1.3). Catalysed by aconitate hydratase A / 2-methylisocitrate dehydratase: acn (BCG_1537c). Then: Isocitrate <=> cis-Aconitate + H2O (R01900, EC 4.2.1.3). Catalysed by aconitate hydratase A / 2-methylisocitrate dehydratase: acn. Alternatively: Citrate <=> Isocitrate (R01324, EC 4.2.1.3). Catalysed by aconitate hydratase A / 2-methylisocitrate dehydratase: acn.
(3) Isocitrate <=> 2-Oxoglutarate. Isocitrate + NADP+ <=> Oxalosuccinate + NADPH + H+ (R01899, EC 1.1.1.42). Catalysed by isocitrate dehydrogenase: icd2 (BCG_0097c), icd1 (BCG_3409c). Then: Oxalosuccinate <=> 2-Oxoglutarate + CO2 (R00268, EC 1.1.1.42). Catalysed by isocitrate dehydrogenase: icd2, icd1. Alternatively: Isocitrate + NADP+ <=> 2-Oxoglutarate + CO2 + NADPH + H+ (R00267, EC 1.1.1.42). Catalysed by isocitrate dehydrogenase: icd2, icd1.
(4) 2-Oxoglutarate + Enzyme N6-(lipoyl)lysine => [Dihydrolipoyllysine-residue succinyltransferase] S-succinyldihydrolipoyllysine. 2-Oxoglutarate + Thiamin diphosphate <=> 3-Carboxy-1-hydroxypropyl-ThPP + CO2 (R00621, EC 1.2.4.2). Catalysed by multifunctional 2-oxoglutarate metabolism enzyme: kgd (BCG_1308c). Then: 3-Carboxy-1-hydroxypropyl-ThPP + Enzyme N6-(lipoyl)lysine <=> [Dihydrolipoyllysine-residue succinyltransferase] S-succinyldihydrolipoyllysine + Thiamin diphosphate (R03316, EC 1.2.4.2). Catalysed by multifunctional 2-oxoglutarate metabolism enzyme: kgd. Alternatively: 2-Oxoglutarate + Enzyme N6-(lipoyl)lysine <=> [Dihydrolipoyllysine-residue succinyltransferase] S-succinyldihydrolipoyllysine + CO2 (R01700, EC 1.2.4.2). Catalysed by multifunctional 2-oxoglutarate metabolism enzyme: kgd.
(5) [Dihydrolipoyllysine-residue succinyltransferase] S-succinyldihydrolipoyllysine => Succinyl-CoA + Enzyme N6-(dihydrolipoyl)lysine. Succinyl-CoA + Enzyme N6-(dihydrolipoyl)lysine <=> CoA + [Dihydrolipoyllysine-residue succinyltransferase] S-succinyldihydrolipoyllysine (R02570, EC 2.3.1.61). Catalysed by multifunctional 2-oxoglutarate metabolism enzyme: kgd.
(6) Enzyme N6-(dihydrolipoyl)lysine <=> Enzyme N6-(lipoyl)lysine. Enzyme N6-(dihydrolipoyl)lysine + NAD+ <=> Enzyme N6-(lipoyl)lysine + NADH + H+ (R07618, EC 1.8.1.4). Catalysed by dihydrolipoyl dehydrogenase: lpd (BCG_0502).
- Alternative to steps 4-5: 2-Oxoglutarate <=> Succinyl-CoA. 2 Reduced ferredoxin + Succinyl-CoA + CO2 + 2 H+ <=> 2 Oxidized ferredoxin + 2-Oxoglutarate + CoA (R01197, EC 1.2.7.11, 1.2.7.3). Catalysed by 2-oxoglutarate/2-oxoacid ferredoxin oxidoreductase subunit alpha: BCG_2475c; 2-oxoglutarate/2-oxoacid ferredoxin oxidoreductase subunit beta: BCG_2474c.
(7) Succinyl-CoA <=> Succinate. ATP + Succinate + CoA <=> ADP + Orthophosphate + Succinyl-CoA (R00405, EC 6.2.1.5). Catalysed by succinyl-CoA synthetase alpha subunit: sucD (BCG_1006); succinyl-CoA synthetase beta subunit: sucC (BCG_1005).
(8) Succinate <=> Fumarate. Quinone + Succinate <=> Hydroquinone + Fumarate (R02164, EC 1.3.5.1). Catalysed by succinate dehydrogenase flavoprotein subunit: BCG_0286c, sdhA (BCG_3384); succinate dehydrogenase iron-sulfur subunit: BCG_0285c, sdhB (BCG_3385); succinate dehydrogenase cytochrome b subunit: sdhC (BCG_3382); succinate dehydrogenase membrane anchor subunit: sdhD (BCG_3383); succinate dehydrogenase flavoprotein subunit: frdA (BCG_1604); succinate dehydrogenase iron-sulfur subunit: frdBC (BCG_1605); succinate dehydrogenase subunit D: frdD (BCG_1606).
(9) Fumarate <=> (S)-Malate. (S)-Malate <=> Fumarate + H2O (R01082, EC 4.2.1.2). Catalysed by fumarate hydratase, class II: fum (BCG_1158c).
(10) (S)-Malate <=> Oxaloacetate. (S)-Malate + NAD+ <=> Oxaloacetate + NADH + H+ (R00342, EC 1.1.1.37). Catalysed by malate dehydrogenase: mdh (BCG_1300). Alternatively: (S)-Malate + Quinone <=> Oxaloacetate + Hydroquinone (R00361, EC 1.1.5.4). Catalysed by malate dehydrogenase (quinone): mqo (BCG_2872c).

Reaction sequence 5:
(1) 5-Phospho-alpha-D-ribose 1-diphosphate + L-Glutamine <=> 5-Phosphoribosylamine. 5-Phosphoribosylamine + Diphosphate + L-Glutamate <=> L-Glutamine + 5-Phospho-alpha-D-ribose 1-diphosphate + H2O (R01072, EC 2.4.2.14). Catalysed by amidophosphoribosyltransferase: purF (BCG_0860).
(2) 5-Phosphoribosylamine <=> 5'-Phosphoribosylglycinamide. ATP + 5-Phosphoribosylamine + Glycine <=> ADP + Orthophosphate + 5'-Phosphoribosylglycinamide (R04144, EC 6.3.4.13). Catalysed by phosphoribosylamine---glycine ligase: purD (BCG_0824).
(3) 5'-Phosphoribosylglycinamide <=> 5'-Phosphoribosyl-N-formylglycinamide. 10-Formyltetrahydrofolate + 5'-Phosphoribosylglycinamide <=> Tetrahydrofolate + 5'-Phosphoribosyl-N-formylglycinamide (R04325, EC 2.1.2.2). Catalysed by phosphoribosylglycinamide formyltransferase 1: purN (BCG_1010). Alternatively: Formate + ATP + 5'-Phosphoribosylglycinamide <=> ADP + Orthophosphate + 5'-Phosphoribosyl-N-formylglycinamide (R06974, EC 6.3.1.21). Catalysed by phosphoribosylglycinamide formyltransferase 2: purT (BCG_0426).
(4) 5'-Phosphoribosyl-N-formylglycinamide <=> 2-(Formamido)-N1-(5'-phosphoribosyl)acetamidine. ATP + 5'-Phosphoribosyl-N-formylglycinamide + L-Glutamine + H2O <=> ADP + Orthophosphate + 2-(Formamido)-N1-(5'-phosphoribosyl)acetamidine + L-Glutamate (R04463, EC 6.3.5.3). Catalysed by phosphoribosylformylglycinamidine synthase subunit PurS: BCG_0840; phosphoribosylformylglycinamidine synthase subunit PurQ / glutaminase: purQ (BCG_0841); phosphoribosylformylglycinamidine synthase subunit PurL: purL (BCG_0855).

Name of this pathway: Metabolic pathways - Mycobacterium tuberculosis variant bovis BCG Pasteur 1173P2
KEGG pathway mbb01100
Class: Pathway map
